One subsystem of Gut microbiome atlas model msp_0086, a genome-scale metabolic model of [Clostridium] symbiosum (metagenomic species pangenome msp_0086): 7 reactions.
The model file names no subsystems; reactions are grouped by the subsystem or pathway that their identifiers have in BiGG, VMH, KEGG or MetaCyc, so a group may be only a fragment of its pathway.

- 4-Carboxy-4-hydroxy-2-oxoadipate => Pyruvate + Oxaloacetate in the cytosol. 4-Hydroxy-4-carboxymethyl-2-oxoglutarate pyruvate-lyase (EC 4.1.3.17), no gene assigned.
- 2 Pyruvate => Parapyruvate in the cytosol. 4-Hydroxy-4-methyl-2-oxoglutarate pyruvate-lyase (EC 4.1.3.17), no gene assigned.
- NADPH + H+ + Acetoacetyl-CoA => NADP + (S)-3-Hydroxybutyryl-CoA in the cytosol. (S)-3-Hydroxybutanoyl-CoA:NADP+ oxidoreductase (EC 1.1.1.157), no gene assigned.
- H2O + 2-Hydroxymuconic semialdehyde => Formate + H+ + Oxopent-4-enoate in the cytosol. 2-hydroxymuconic semi-aldehyde (EC 3.7.1.9), no gene assigned.
- H2O + 3-oxoadipate-enol-lactone => H+ + 3-Oxoadipate in the cytosol. 4-Carboxymethylbut-3-en-4-olide enol-lactonohydrolase (EC 3.1.1.24), no gene assigned.
- H+ + Glutaconyl-1-CoA => CO2 + Crotonyl-CoA in the cytosol. Glutaconyl-1-CoA carboxy-lyase (EC 4.1.1.70), no gene assigned.
- NADH + H+ + 6-Carboxyhex-2-enoyl-CoA => NAD + Pimeloyl-CoA in the cytosol. pimeloyl-CoA:NAD+ oxidoreductase (EC 1.3.1.62), no gene assigned.

Subsystem: Benzoate degradation